One subsystem of AGORA2 Pseudomonas aeruginosa MPAO1 P1, a genome-scale metabolic model of Pseudomonas aeruginosa MPAO1 P1, version 2.01: 21 reactions and 49 genes.
Reactions are grouped by the subsystem they have in other AGORA2 strains.

1. ATP phosphoribosyltransferase, EC 2.4.2.17
   ATP + 5-Phospho-alpha-D-ribose 1-diphosphate -> Diphosphate + 1-(5-Phosphoribosyl)-ATP  (cytoplasm)
   Genes: 1131757.3.3368_2.peg

2. phosphoribosyl-ATP pyrophosphatase, EC 3.6.1.31
   Water + 1-(5-Phosphoribosyl)-ATP -> proton + Diphosphate + 1-(5-Phosphoribosyl)-AMP  (cytoplasm)
   Genes: 1131757.3.5740_4.peg

3. phosphoribosyl-AMP cyclohydrolase, EC 3.5.4.19
   Water + 1-(5-Phosphoribosyl)-AMP -> 1-(5-Phosphoribosyl)-5-[(5-phosphoribosylamino)methylideneamino]imidazole-4-carboxamide  (cytoplasm)
   Genes: 1131757.3.5741_5.peg

4. 1-(5-phosphoribosyl)-5-[(5-phosphoribosylamino)methylideneamino)imidazole-4-carboxamide isomerase, EC 5.3.1.16
   1-(5-Phosphoribosyl)-5-[(5-phosphoribosylamino)methylideneamino]imidazole-4-carboxamide <-> 5-[(5-phospho-1-deoxyribulos-1-ylamino)methylideneamino]-1-(5-phosphoribosyl)imidazole-4-carboxamide  (cytoplasm)
   Genes: 1131757.3.692_6.peg

5. Imidazole-glycerol-3-phosphate synthase, EC 2.4.2.-
   L-glutamine + 5-[(5-phospho-1-deoxyribulos-1-ylamino)methylideneamino]-1-(5-phosphoribosyl)imidazole-4-carboxamide -> 5-Amino-1-(5-Phospho-D-ribosyl)imidazole-4-carboxamide + D-erythro-1-(Imidazol-4-yl)glycerol 3-phosphate + L-glutamate + proton  (cytoplasm)
   Genes: 1131757.3.690_7.peg

6. imidazoleglycerol-phosphate dehydratase, EC 4.2.1.19
   D-erythro-1-(Imidazol-4-yl)glycerol 3-phosphate -> Water + 3-(Imidazol-4-yl)-2-oxopropyl phosphate  (cytoplasm)
   Genes: 1131757.3.689_8.peg

7. Histidinol-phosphate aminotransferase (EC 2.6.1.9)
   2-Oxoglutarate + L-Histidinol phosphate <-> L-glutamate + 3-(Imidazol-4-yl)-2-oxopropyl phosphate  (cytoplasm)
   Genes: 1131757.3.928_9.peg

8. histidinol-phosphatase, EC 3.1.3.15
   Water + L-Histidinol phosphate -> L-Histidinol + hydrogenphosphate  (cytoplasm)
   Genes: 1131757.3.4928.peg

9. histidinol dehydrogenase, EC 1.1.1.23
   Water + L-Histidinol + 2 Nicotinamide adenine dinucleotide -> 3 proton + L-histidine + 2 Nicotinamide adenine dinucleotide - reduced  (cytoplasm)
   Genes: 1131757.3.927_15.peg

10. Histidase, EC 4.3.1.3
   L-histidine -> Ammonium + Urocanate  (cytoplasm)
   Genes: WP_003114461.1 or O1O_RS52095 or O1O_RS52070

11. Urocanase, EC 4.2.1.49
   Water + Urocanate -> 4-Imidazolone-5-propanoate  (cytoplasm)
   Genes: WP_003095958.1 or O1O_RS52105

12. Imidazolonepropionase, EC 3.5.2.7
   4-Imidazolone-5-propanoate + Water -> N-Formimidoyl-L-glutamate + proton  (cytoplasm)
   Genes: O1O_RS52065 or WP_003114456.1

13. formimidoylglutamase, EC 3.5.3.8
   N-Formimidoyl-L-glutamate + Water + proton -> Formamide + L-glutamate  (cytoplasm)
   Genes: O1O_RS41135 or O1O_RS30245

14. N-Formimino-L-glutamate iminohydrolase, EC 3.5.3.8
   N-Formimidoyl-L-glutamate + Water + proton <-> N-Formyl-L-glutamate + Ammonium  (cytoplasm)
   Genes: O1O_RS52135

15. Nforglu[c] amidohydrolase irreversible
   Water + N-Formyl-L-glutamate -> Formate + L-glutamate  (cytoplasm)
   Genes: O1O_RS52060 or WP_003095940.1

16. N-Formyl-L-aspartate amidohydrolase
   Water + N-Formyl-L-aspartate <-> L-aspartate + Formate  (cytoplasm)
   Genes: O1O_RS29925 or WP_003112290.1

17. Histidine Decarboxylase, EC 4.1.1.22, 4.1.1.28
   proton + L-histidine -> Carbon dioxide + Histamine  (cytoplasm)
   Genes: WP_003113850.1 or O1O_RS45025

18. L-histidinol:NAD+ oxidoreductase
   L-Histidinol + Nicotinamide adenine dinucleotide <-> proton + L-Histidinal + Nicotinamide adenine dinucleotide - reduced  (cytoplasm)
   Genes: WP_003094326.1 or O1O_RS34380 or O1O_RS34380 or WP_003094326.1

19. L-histidinal:NAD+ oxidoreductase
   Water + L-Histidinal + Nicotinamide adenine dinucleotide -> 2 proton + L-histidine + Nicotinamide adenine dinucleotide - reduced  (cytoplasm)
   Genes: WP_003094326.1 or O1O_RS34380 or WP_003094326.1 or O1O_RS34380

20. Imidazole Acetaldeyde Dehydrogenase, EC 1.2.1.3
   Water + imidazole-4-acetaldehyde + Nicotinamide adenine dinucleotide -> 2 proton + imidazol-4-ylacetate + Nicotinamide adenine dinucleotide - reduced  (cytoplasm)
   Genes: WP_003112906.1 or WP_003112530.1 or O1O_RS51030 or O1O_RS54770 or WP_003112672.1 or O1O_RS41365 or O1O_RS36885 or WP_003113704.1 or WP_003098285.1 or WP_003114170.1 or WP_003101230.1 or WP_003114512.1 or O1O_RS33760 or WP_003114258.1 or WP_003113461.1 or WP_003113043.1 or WP_003107137.1 or WP_003102149.1 or WP_003114713.1

21. iad[c] amidohydrolase, EC 3.5.1.4
   Water + Indole-3-acetamide -> indole-3-acetate + Ammonium  (cytoplasm)
   Genes: O1O_RS38220 or O1O_RS45465 or O1O_RS44465

Subsystem: Histidine metabolism